Pathway: Sulfur metabolism - Francisella philomiragia O#319-067
KEGG pathway fpx00920
Organism: Francisella philomiragia O#319-067 (Prokaryotes > Bacteria > other Gammaproteobacteria > Francisella)
Projected from a reference pathway through KEGG orthologs, so not all of it need apply to this organism.
Class: Metabolism > Energy metabolism

Cysteine biosynthesis, serine => cysteine (module M00021, complete in this genome):
1) L-Serine => O-Acetyl-L-serine. L-Serine + Acetyl-CoA <=> O-Acetyl-L-serine + CoA (R00586, EC 2.3.1.30). Catalysed by serine O-acetyltransferase: KU46_752.
2) O-Acetyl-L-serine + Hydrogen sulfide => L-Cysteine. O-Acetyl-L-serine + Hydrogen sulfide <=> L-Cysteine + Acetate (R00897, EC 2.5.1.47). Catalysed by cysteine synthase: cysK (KU46_754).

Further reactions:
  Hydrogen sulfide => Polysulfide. n Hydrogen sulfide + n Quinone <=> Polysulfide + n Hydroquinone (R10152, EC 1.8.5.4). Catalysed by sulfide:quinone oxidoreductase: KU46_514.
  L-Homoserine => O-Succinyl-L-homoserine. Succinyl-CoA + L-Homoserine <=> CoA + O-Succinyl-L-homoserine (R01777, EC 2.3.1.46). Catalysed by homoserine O-succinyltransferase/O-acetyltransferase: KU46_1045.

Modules complete in this genome:
  Cysteine biosynthesis, serine => cysteine (M00021)
